Purine and Pyrimidine Biosynthesis in Bacillus subtilis subsp. subtilis str. 168
Subsystem of PheL1_transposed_filled_constrained (YahyaFarooqi/AntiGEM), a genome-scale metabolic model of Bacillus subtilis subsp. subtilis str. 168. It holds 16 reactions and 15 genes.
The model file names no subsystems; reactions are grouped by the subsystem or pathway that their identifiers have in BiGG, VMH, KEGG or MetaCyc, so a group may be only a fragment of its pathway.

1. Aspartate carbamoyltransferase (ASPCT), EC 2.1.3.2
   L-Aspartate + Carbamoyl phosphate => N-Carbamoyl-L-aspartate + H+ + Phosphate  (cytosol)
   Genes: pyrB [BSU15490]
   Rhea 20015, 20014; KEGG R01397; MetaNetX MNXR96080

2. Dihydroorotase (DHORTS), EC 3.5.2.3
   (S)-Dihydroorotate + H2O <=> N-Carbamoyl-L-aspartate + H+  (cytosol)
   Genes: pyrC [BSU15500]
   Rhea 24296, 24298; KEGG R01993; MetaNetX MNXR97428

3. Dihydoorotic acid dehydrogenase  irreversible (DHORDi), EC 1.3.99.11
   (S)-Dihydroorotate + O2 <=> Hydrogen peroxide + Orotate  (cytosol)
   Genes: pyrK [BSU15530] and pyrD [BSU15540]
   Rhea 15444, 15442; MetaNetX MNXR97426

4. Orotate phosphoribosyltransferase (ORPT), EC 2.4.2.10
   Orotidine 5'-phosphate + Diphosphate <=> Orotate + 5-Phospho-alpha-D-ribose 1-diphosphate  (cytosol)
   Genes: pyrE [BSU15560]
   Rhea 10381, 10383; KEGG R01870; MetaNetX MNXR102231

5. Glutamine phosphoribosyldiphosphate amidotransferase (GLUPRT), EC 2.4.2.14
   L-Glutamine + H2O + 5-Phospho-alpha-D-ribose 1-diphosphate => L-Glutamate + Diphosphate + 5-Phospho-beta-D-ribosylamine  (cytosol)
   Genes: purF [BSU06490]
   Rhea 14905, 14908; KEGG R01072; MetaNetX MNXR100287

6. Phosphoribosylglycinamide synthase (PRAGSr), EC 6.3.4.13
   ATP + Glycine + 5-Phospho-beta-D-ribosylamine => ADP + N1-(5-Phospho-D-ribosyl)glycinamide + H+ + Phosphate  (cytosol)
   Genes: purD [BSU06530]
   KEGG R04144; MetaNetX MNXR103139

7. Phosphoribosylglycinamide formyltransferase (GARFT), EC 2.1.2.2
   10-Formyltetrahydrofolate + N1-(5-Phospho-D-ribosyl)glycinamide => N2-Formyl-N1-(5-phospho-D-ribosyl)glycinamide + H+ + 5,6,7,8-Tetrahydrofolate  (cytosol)
   Genes: purN [BSU06510]
   Rhea 15053, 15054; KEGG R04325; MetaNetX MNXR99623

8. Phosphoribosylaminoimidazolecarboxamide formyltransferase (AICART), EC 2.1.2.3
   10-Formyltetrahydrofolate + 5-Amino-1-(5-Phospho-D-ribosyl)imidazole-4-carboxamide <=> 5-Formamido-1-(5-phospho-D-ribosyl)imidazole-4-carboxamide + 5,6,7,8-Tetrahydrofolate  (cytosol)
   Genes: purH [BSU06520]
   Rhea 22192, 22193; KEGG R04560; MetaNetX MNXR95639

9. IMP cyclohydrolase (IMPC), EC 2.1.2.3, 3.5.4.10
   5-Formamido-1-(5-phospho-D-ribosyl)imidazole-4-carboxamide => H2O + IMP  (cytosol)
   Genes: purH [BSU06520]
   Rhea 18446, 18445; KEGG R01127; MetaNetX MNXR100783

10. Adenylosuccinate synthase (ADSS), EC 6.3.4.4
   L-Aspartate + GTP + IMP => N6-(1,2-Dicarboxyethyl)-AMP + GDP + 2 H+ + Phosphate  (cytosol)
   Genes: purA [BSU40420]
   Rhea 15755, 15756; KEGG R01135; MetaNetX MNXR95495

11. Adenylsuccinate lyase (ADSL1r), EC 4.3.2.2
   N6-(1,2-Dicarboxyethyl)-AMP <=> AMP + Fumarate  (cytosol)
   Genes: purB [BSU06440]
   Rhea 16854, 16853; KEGG R01083; MetaNetX MNXR95493

12. Adenylosuccinate lyase (ADSL2r), EC 4.3.2.2
   (S)-2-[5-Amino-1-(5-phospho-D-ribosyl)imidazole-4-carboxamido]succinate <=> 5-Amino-1-(5-Phospho-D-ribosyl)imidazole-4-carboxamide + Fumarate  (cytosol)
   Genes: purB [BSU06440]
   Rhea 23920, 23923; KEGG R04559; MetaNetX MNXR108966

13. IMP dehydrogenase (IMPD), EC 1.1.1.205
   H2O + IMP + NAD+ => H+ + NADH + Xanthosine 5'-phosphate  (cytosol)
   Genes: guaB [BSU00090]
   Rhea 11711, 11710; KEGG R01130; MetaNetX MNXR100830

14. GMP synthase (GMPS2), EC 6.3.5.2
   ATP + L-Glutamine + H2O + Xanthosine 5'-phosphate => AMP + L-Glutamate + GMP + 2 H+ + Diphosphate  (cytosol)
   Genes: guaA [BSU06360]
   Rhea 11680, 11682; KEGG R01231; MetaNetX MNXR100384

15. Phosphoribosylaminoimidazolesuccinocarboxamide synthase (PRASCSi), EC 6.3.2.6
   5-amino-1-(5-phospho-D-ribosyl)imidazole-4-carboxylate + L-Aspartate + ATP <=> (S)-2-[5-Amino-1-(5-phospho-D-ribosyl)imidazole-4-carboxamido]succinate + ADP + H+ + Phosphate  (cytosol)
   Genes: purC [BSU06450]
   Rhea 22631, 22628; KEGG R04591; MetaNetX MNXR108987

16. Orotidine-5'-phosphate decarboxylase (OMPDC), EC 4.1.1.23
   H+ + Orotidine 5'-phosphate => CO2 + UMP  (cytosol)
   Genes: pyrF [BSU15550]
   Rhea 11597, 11599; KEGG R00965; MetaNetX MNXR102190